manualGapfilling (sysbiolux/ISB705MetabolicNetworkModeling): Propanoate metabolism
Organism: Arabidopsis thaliana
4 reactions and 3 genes.

1. acetyl-CoA C-acyltransferase, putative / 3-ketoacyl-CoA thiolase, putative
   Acetoacetyl-CoA + CoA_x -> 2 Acetyl-CoA  (unknownCompartment8)
   Genes: ACAT2 [AT5G48230]
   Note: GENE_LIST: AT5G48230
Gene Name:
Enzyme Name: acetyl-CoA C-acyltransferase, putative / 3-ketoacyl-CoA thiolase, putative
EC: 2.3.1.9

2. acetyl-CoA carboxylase 1 (ACC1)
   ATP_p + Acetyl-CoA + HCO3- -> ADP_p + Malonyl-CoA + Orthophosphate_p  (unknownCompartment6)
   Genes: ACC1 [AT1G36160] or CAC3 [AT2G38040]
   Note: GENE_LIST: AT1G36160 AT2G38040
Gene Name:
Enzyme Name: acetyl-CoA carboxylase 1 (ACC1)
EC: 6.4.1.2

3. malonyl-CoA decarboxylase family protein
   Malonyl-CoA -> Acetyl-CoA + CO2_c  (unknownCompartment3)
   Note: GENE_LIST:
Gene Name:
Enzyme Name: malonyl-CoA decarboxylase family protein
EC: 4.1.1.9

4. acetyl-CoA carboxylase 1 (ACC1)
   ATP_c + Acetyl-CoA + HCO3- -> ADP_c + Malonyl-CoA + Orthophosphate_c  (unknownCompartment3)
   Genes: ACC1 [AT1G36160] or CAC3 [AT2G38040]
   Note: GENE_LIST: AT1G36160 AT2G38040
Gene Name:
Enzyme Name: acetyl-CoA carboxylase 1 (ACC1) acetyl-CoA carboxylase 2 (ACC2)
EC: 6.4.1.2

Genes: ACAT2, ACC1, CAC3